A KEGG organism pathway
Organism: Sulfitobacter sp. CB2047 (Prokaryotes > Bacteria > Alphaproteobacteria > Sulfitobacter)
Genes are placed on KEGG's reference pathway by orthology. The organism may not use every step.
Only part of this genome's gene assignments is listed here.

[Reaction sequence 1 (genes listed for only part of it)]
(1) Acetyl-CoA => Pyruvate. Reaction R01196 or R10866.
(2) Pyruvate => Phosphoenolpyruvate. ATP + Pyruvate + Orthophosphate <=> AMP + Phosphoenolpyruvate + Diphosphate (R00206, EC 2.7.9.1). Catalysed by pyruvate, orthophosphate dikinase: IV89_001376.
(3) Phosphoenolpyruvate => Oxaloacetate. Reaction R00345.
  Alternative to steps 2-3: Pyruvate => Oxaloacetate. ATP + Pyruvate + HCO3- <=> ADP + Orthophosphate + Oxaloacetate (R00344, EC 6.4.1.1). Catalysed by pyruvate carboxylase: IV89_001394.
(4) Oxaloacetate => (S)-Malate. (S)-Malate + NAD+ <=> Oxaloacetate + NADH + H+ (R00342, EC 1.1.1.37). Catalysed by malate dehydrogenase: mdh (IV89_002881).
(5) (S)-Malate <=> Fumarate. (S)-Malate <=> Fumarate + H2O (R01082, EC 4.2.1.2). Catalysed by fumarate hydratase, class II: fumC (IV89_001682).
(6) Fumarate <=> Succinate. Quinone + Succinate <=> Hydroquinone + Fumarate (R02164, EC 1.3.5.1). Catalysed by succinate dehydrogenase flavoprotein subunit: IV89_002878; succinate dehydrogenase iron-sulfur subunit: IV89_002875; succinate dehydrogenase cytochrome b subunit: sdhC (IV89_002880); succinate dehydrogenase membrane anchor subunit: sdhD (IV89_002879).
(7) Succinate => Succinyl-CoA. ATP + Succinate + CoA <=> ADP + Orthophosphate + Succinyl-CoA (R00405, EC 6.2.1.5). Catalysed by succinyl-CoA synthetase alpha subunit: sucD (IV89_002891); succinyl-CoA synthetase beta subunit: sucC (IV89_002888).
(8) Succinyl-CoA => 2-Oxoglutarate. Reaction R01197.
(9) 2-Oxoglutarate => Isocitrate. Isocitrate + NADP+ <=> 2-Oxoglutarate + CO2 + NADPH + H+ (R00267, EC 1.1.1.42). Catalysed by isocitrate dehydrogenase: IV89_000756, IV89_001961.
(10) Isocitrate => cis-Aconitate. Isocitrate <=> cis-Aconitate + H2O (R01900, EC 4.2.1.3). Catalysed by aconitate hydratase A / 2-methylisocitrate dehydratase: acnA (IV89_001343).
(11) cis-Aconitate => Citrate. Citrate <=> cis-Aconitate + H2O (R01325, EC 4.2.1.3). Catalysed by aconitate hydratase A / 2-methylisocitrate dehydratase: acnA.
(12) Citrate => (3S)-Citryl-CoA. Reaction R01322.
(13) (3S)-Citryl-CoA => Oxaloacetate + Acetyl-CoA. Reaction R00354.

[Further reactions]
  Acetyl-CoA => Malonyl-CoA. ATP + Acetyl-CoA + HCO3- <=> ADP + Orthophosphate + Malonyl-CoA (R00742, EC 6.4.1.2). Catalysed by acetyl-CoA carboxylase, biotin carboxylase subunit: accC (IV89_002152); acetyl-CoA carboxylase carboxyl transferase subunit alpha: IV89_003046; acetyl-CoA carboxylase carboxyl transferase subunit beta: IV89_000541; acetyl-CoA carboxylase biotin carboxyl carrier protein: accB (IV89_002151).
  (S)-Methylmalonyl-CoA => (R)-Methylmalonyl-CoA. (R)-Methylmalonyl-CoA <=> (S)-Methylmalonyl-CoA (R02765, EC 5.1.99.1). Catalysed by methylmalonyl-CoA/ethylmalonyl-CoA epimerase: mce (IV89_003009).
  (R)-Methylmalonyl-CoA <=> Succinyl-CoA (R00833, EC 5.4.99.2). Catalysed by methylmalonyl-CoA mutase: scpA (IV89_002376).
  10-Formyltetrahydrofolate => 5,10-Methenyltetrahydrofolate. 5,10-Methenyltetrahydrofolate + H2O <=> 10-Formyltetrahydrofolate + H+ (R01655, EC 3.5.4.9). Catalysed by methylenetetrahydrofolate dehydrogenase (NADP+) / methenyltetrahydrofolate cyclohydrolase: folD (IV89_002804).
  5,10-Methenyltetrahydrofolate => 5,10-Methylenetetrahydrofolate. 5,10-Methylenetetrahydrofolate + NADP+ <=> 5,10-Methenyltetrahydrofolate + NADPH (R01220, EC 1.5.1.5). Catalysed by methylenetetrahydrofolate dehydrogenase (NADP+) / methenyltetrahydrofolate cyclohydrolase: folD.
  Acetate => Acetyl-CoA. ATP + Acetate + CoA <=> AMP + Diphosphate + Acetyl-CoA (R00235, EC 6.2.1.1). Catalysed by acetyl-CoA synthetase: acs (IV89_001348), IV89_001479.

The pathway described above: Carbon fixation pathways in prokaryotes - Sulfitobacter sp. CB2047
KEGG pathway sulb00720
Class: Metabolism > Energy metabolism
